Arginine and proline metabolism in an organism or community that the file does not name
Subsystem of HOT1A3_DRAM_genome_annotated_KO_2023_05_03_10_00_30_gapfill_model_SEED_model (wosnat/HOT1A3-model), a genome-scale metabolic model of an organism or community that the file does not name. It holds 26 reactions and 21 genes.
The model file names no subsystems; reactions are grouped by the subsystem or pathway that their identifiers have in BiGG, VMH, KEGG or MetaCyc, so a group may be only a fragment of its pathway.

- 2-Oxoglutarate + N-Acetylornithine ⇌ L-Glutamate + 2-Acetamido-5-oxopentanoate in the cytosol_0. N2-Acetyl-L-ornithine:2-oxoglutarate aminotransferase (EC 2.6.1.11), encoded by ACZ81_RS01905.
- ATP + L-Glutamate → ADP + L-Glutamyl 5-phosphate in the cytosol_0. ATP:L-glutamate 5-phosphotransferase (EC 2.7.2.11), encoded by ACZ81_RS19675 or ACZ81_RS09460.
- NADPH + H+ + L-Glutamyl 5-phosphate → NADP + Phosphate + L-Glutamate5-semialdehyde in the cytosol_0. L glutamate 5 semialdehyde NADP plus 5 oxidoreductase phosphorylating (EC 1.2.1.41), encoded by ACZ81_RS09465.
- L-Glutamate5-semialdehyde → H2O + H+ + 1-Pyrroline-5-carboxylate in the cytosol_0. L-glutamate 5-semialdehyde dehydratase (spontaneous), encoded by unknown gene.
- NADP + L-Proline ⇌ NADPH + 2 H+ + 1-Pyrroline-5-carboxylate in the cytosol_0. L-Proline:NADP+ 5-oxidoreductase (EC 1.5.1.2), encoded by ACZ81_RS14950.
- NAD + L-Proline ⇌ NADH + 2 H+ + 1-Pyrroline-5-carboxylate in the cytosol_0. L-Proline:NAD+ 5-oxidoreductase (EC 1.5.1.2), encoded by ACZ81_RS14950.
- H2O + NAD + L-Glutamate5-semialdehyde → NADH + L-Glutamate + 2 H+ in the cytosol_0. L-Glutamate 5-semialdehyde:NAD+ oxidoreductase (EC 1.2.1.88, 1.5.1.12), encoded by ACZ81_RS02780.
- Acetyl-CoA + L-Glutamate → CoA + H+ + N-Acetyl-L-glutamate in the cytosol_0. Acetyl-CoA:L-glutamate N-acetyltransferase (EC 2.3.1.1), encoded by ACZ81_RS02035.
- H2O + N-Succinyl-L-glutamate ⇌ L-Glutamate + Succinate in the cytosol_0. N-succinyl-L-glutamate amidohydrolase (EC 3.5.1.96), encoded by ACZ81_RS07435.
- H2O + 4-Guanidinobutanamide → NH3 + 4-Guanidinobutanoate in the cytosol_0. 4-Guanidinobutanamide amidohydrolase (EC 3.5.1.4), encoded by ACZ81_RS19175.
- L-Arginine + H+ → CO2 + Agmatine in the cytosol_0. L arginine carboxy lyase agmatine forming (EC 4.1.1.19), encoded by ACZ81_RS14025.
- H2O + Agmatine → NH3 + N-Carbamoylputrescine in the cytosol_0. Agmatine iminohydrolase (EC 3.5.3.12), encoded by ACZ81_RS18155.
- H2O + 2 H+ + N-Carbamoylputrescine → CO2 + NH3 + Putrescine in the cytosol_0. N-Carbamoylputrescine amidohydrolase (EC 3.5.1.53), encoded by ACZ81_RS18160.
- Acetyl-CoA + Putrescine → CoA + H+ + N-Acetylputrescine in the cytosol_0. acetyl CoA putrescine N acetyltransferase (EC 2.3.1.57), encoded by ACZ81_RS06585.
- L-Arginine + Succinyl-CoA → CoA + H+ + N2-Succinyl-L-arginine in the cytosol_0. succinyl-CoA:L-arginine N2-succinyltransferase (EC 2.3.1.109), encoded by ACZ81_RS01900 or ACZ81_RS12165.
- 2 H2O + 2 H+ + N2-Succinyl-L-arginine → CO2 + 2 NH3 + N2-Succinyl-L-ornithine in the cytosol_0. N2-succinyl-L-arginine iminohydrolase (decarboxylating) (EC 2.6.1.69, 3.5.3.23), encoded by ACZ81_RS08435.
- D-Aspartate + 4-Hydroxy-2-oxoglutarate ⇌ Oxaloacetate + 4-Hydroxy-L-glutamate in the cytosol_0. D-Aspartate:2-oxoglutarate aminotransferase (EC 2.6.1.21), encoded by ACZ81_RS11185.
- 2 H2O + NADP + 3-Hydroxy-L-1-pyrroline-5-carboxylate ⇌ NADPH + H+ + 4-Hydroxy-L-glutamate in the cytosol_0. L-1-Pyrroline-3-hydroxy-5-carboxylate:NADP+ oxidoreductase (EC 1.5.1.12), encoded by ACZ81_RS02780.
- 2 H2O + NAD + 3-Hydroxy-L-1-pyrroline-5-carboxylate ⇌ NADH + H+ + 4-Hydroxy-L-glutamate in the cytosol_0. L-1-Pyrroline-3-hydroxy-5-carboxylate:NAD+ oxidoreductase (EC 1.5.1.12), encoded by ACZ81_RS02780.
- NADH + 2 H+ + 4-Hydroxy-L-glutamate ⇌ H2O + NAD + L-4-Hydroxyglutamatesemialdehyde in the cytosol_0. L-erythro-4-Hydroxyglutamate:NAD+ oxidoreductase (EC 1.5.1.12, 1.5.99.8), encoded by ACZ81_RS02780.
- H2O + O2 + gamma-L-Glutamylputrescine → NH3 + H2O2 + gamma-glutamyl-gamma-butyraldehyde in the cytosol_0. rxn05124 (EC 1.4.3.-, 1.4.3.M3), encoded by ACZ81_RS15395.
- H2O + NAD + N-Succinyl-L-glutamate 5-semialdehyde → NADH + 2 H+ + N-Succinyl-L-glutamate in the cytosol_0. N-succinyl-L-glutamate 5-semialdehyde:NAD+ oxidoreductase (EC 1.2.1.-, 1.2.1.71), encoded by ACZ81_RS01895.
- NADP + trans-4-Hydroxy-L-proline ⇌ NADPH + 2 H+ + 3-Hydroxy-L-1-pyrroline-5-carboxylate in the cytosol_0. trans-4-Hydroxy-L-proline:NADP+ 5-oxidoreductase (EC 1.5.1.2), encoded by ACZ81_RS14950.
- NAD + trans-4-Hydroxy-L-proline ⇌ NADH + 2 H+ + 3-Hydroxy-L-1-pyrroline-5-carboxylate in the cytosol_0. trans-4-Hydroxy-L-proline:NAD+ 5-oxidoreductase (EC 1.5.1.2), encoded by ACZ81_RS14950.
- NADPH + H+ + n-acetylglutamyl-phosphate → NADP + Phosphate + 2-Acetamido-5-oxopentanoate in the cytosol_0. N acetyl L glutamate 5 semialdehyde NADP plus 5 oxidoreductase phosphrylating (EC 1.2.1.38), encoded by ACZ81_RS02060.
- H+ + (2S)-2-amino-5-[(3-aminopropyl)amino]pentanoate → CO2 + Spermidine in the cytosol_0. carboxyspermidine carboxy-lyase (spermidine-forming) (EC 4.1.1.-, 4.1.1.96), encoded by ACZ81_RS15200.